Cardiolipin Biosynthesis CL(a-13:0/i-17:0/i-19:0/i-21:0) (SMP0047117, PW048023)

Organism: Homo sapiens
Category: Disease

Reactions:
1. NADH + Dihydroxyacetone phosphate + Hydrogen Ion => NAD + Glycerol 3-phosphate; catalysed by Glycerol-3-phosphate dehydrogenase [NAD(+)], cytoplasmic (GPD1)
2. Anteisotridecanoyl-CoA + Glycerol 3-phosphate => Coenzyme A + LPA(a-13:0/0:0); catalysed by Glycerol-3-phosphate acyltransferase 1, mitochondrial (GPAM)
3. Isoheptadecanoyl-CoA + LPA(a-13:0/0:0) => Coenzyme A + PA(a-13:0/i-17:0); catalysed by 1-acyl-sn-glycerol-3-phosphate acyltransferase epsilon (AGPAT5)
4. Cytidine triphosphate + PA(a-13:0/i-17:0) => CDP-DG(a-13:0/i-17:0) + Pyrophosphate; catalysed by Phosphatidate cytidylyltransferase 2 (CDS2); EC 2.7.7.41
5. CDP-DG(a-13:0/i-17:0) + Glycerol 3-phosphate => Cytidine monophosphate + PGP(a-13:0/i-17:0); catalysed by CDP-diacylglycerol--glycerol-3-phosphate 3-phosphatidyltransferase, mitochondrial (PGS1); EC 2.7.8.5
6. Water + PGP(a-13:0/i-17:0) => Phosphate + PG(a-13:0/i-17:0); catalysed by Phosphatidylglycerophosphatase and protein-tyrosine phosphatase 1 (PTPMT1)
7. CDP-DG(i-19:0/i-21:0) + PG(a-13:0/i-17:0) => Cytidine monophosphate + CL(a-13:0/i-17:0/i-19:0/i-21:0); catalysed by Cardiolipin synthase (CRLS1)

Linked pathways:
Glycolysis via Dihydroxyacetone phosphate

Proteins:
Phosphatidate cytidylyltransferase 2 (CDS2, O95674); Cardiolipin synthase (CRLS1, Q9UJA2); CDP-diacylglycerol--glycerol-3-phosphate 3-phosphatidyltransferase, mitochondrial (PGS1, Q32NB8); Glycerol-3-phosphate acyltransferase 1, mitochondrial (GPAM, Q9HCL2); Glycerol-3-phosphate dehydrogenase [NAD(+)], cytoplasmic (GPD1, P21695); Phosphatidylglycerophosphatase and protein-tyrosine phosphatase 1 (PTPMT1, Q8WUK0); 1-acyl-sn-glycerol-3-phosphate acyltransferase epsilon (AGPAT5, Q9NUQ2)

Metabolites:
Anteisotridecanoyl-CoA; CDP-DG(a-13:0/i-17:0); CDP-DG(i-19:0/i-21:0); CL(a-13:0/i-17:0/i-19:0/i-21:0); Coenzyme A; Cytidine monophosphate; Cytidine triphosphate; Dihydroxyacetone phosphate; Glycerol 3-phosphate; Hydrogen Ion; Isoheptadecanoyl-CoA; LPA(a-13:0/0:0); NAD; NADH; PA(a-13:0/i-17:0); PG(a-13:0/i-17:0); PGP(a-13:0/i-17:0); Phosphate; Pyrophosphate; Water

Summary:
Cardiolipin (CL) is an important component of the inner mitochondrial membrane where it constitutes about 20% of the total lipid composition. It is essential for the optimal function of numerous enzymes that are involved in mitochondrial energy metabolism. (Wikipedia) Cardiolipin biosynthesis occurs mainly in the mitochondria, but there also exists an alternative synthesis route for CDP-diacylglycerol that takes place in the endoplasmic reticulum. This second route may supplement this pathway. All membrane-localized enzymes are coloured dark green in the image. First, dihydroxyacetone phosphate (or glycerone phosphate) from glycolysis is used by the cytosolic enzyme glycerol-3-phosphate dehydrogenase [NAD(+)] to synthesize sn-glycerol 3-phosphate. Second, the mitochondrial outer membrane enzyme glycerol-3-phosphate acyltransferase esterifies an acyl-group to the sn-1 position of sn-glycerol 3-phosphate to form 1-acyl-sn-glycerol 3-phosphate (lysophosphatidic acid or LPA). Third, the enzyme 1-acyl-sn-glycerol-3-phosphate acyltransferase converts LPA into phosphatidic acid (PA or 1,2-diacyl-sn-glycerol 3-phosphate) by esterifying an acyl-group to the sn-2 position of the glycerol backbone. PA is then transferred to the inner mitochondrial membrane to continue cardiolipin synthesis. Fourth, magnesium-dependent phosphatidate cytidylyltransferase catalyzes the conversion of PA into CDP-diacylglycerol. Fifth, CDP-diacylglycerol--glycerol-3-phosphate 3-phosphatidyltransferase synthesizes phosphatidylglycerophosphate (PGP). Sixth, phosphatidylglycerophosphatase and protein-tyrosine phosphatase dephosphorylates PGP to form phosphatidylglycerol (PG). Last, cardiolipin synthase catalyzes the synthesis of cardiolipin by transferring a phosphatidyl group from a second CDP-diacylglycerol to PG. It requires a divalent metal cation cofactor. Newly synthesized cardiolipins undergo remodeling, a process carried out by the enzyme tafazzin. A mutated tafazzin gene disrupts this post-synthetic remodeling and causes Barth syndrome (BTHS), an X-linked human disease (PMID: 16973164). BTHS patients seem to lack acyl specificity and consequently, many potential cardiolipin species can exist (PMID: 16226238).

References:
PMID 16678169, PMID 21173190, PMID 22409430, PMID 18238778, PMID 16460752, PMID 24549054, PMID 7772607, PMID 14702039, PMID 17974005